Cardiolipin Biosynthesis CL(a-13:0/i-15:0/a-13:0/i-16:0) (SMP0046250, PW047156)

Organism: Homo sapiens
Category: Disease

Reactions:
1. NADH + Dihydroxyacetone phosphate + Hydrogen Ion => NAD + Glycerol 3-phosphate; catalyst: Glycerol-3-phosphate dehydrogenase [NAD(+)], cytoplasmic (GPD1)
2. Anteisotridecanoyl-CoA + Glycerol 3-phosphate => Coenzyme A + LPA(a-13:0/0:0); catalyst: Glycerol-3-phosphate acyltransferase 1, mitochondrial (GPAM)
3. Isopentadecanoyl-CoA + LPA(a-13:0/0:0) => Coenzyme A + PA(a-13:0/i-15:0); catalyst: 1-acyl-sn-glycerol-3-phosphate acyltransferase epsilon (AGPAT5)
4. Cytidine triphosphate + PA(a-13:0/i-15:0) => CDP-DG(a-13:0/i-15:0) + Pyrophosphate; catalyst: Phosphatidate cytidylyltransferase 2 (CDS2); EC 2.7.7.41
5. CDP-DG(a-13:0/i-15:0) + Glycerol 3-phosphate => Cytidine monophosphate + PGP(a-13:0/i-15:0); catalyst: CDP-diacylglycerol--glycerol-3-phosphate 3-phosphatidyltransferase, mitochondrial (PGS1); EC 2.7.8.5
6. Water + PGP(a-13:0/i-15:0) => PG(a-13:0/i-15:0) + Phosphate; catalyst: Phosphatidylglycerophosphatase and protein-tyrosine phosphatase 1 (PTPMT1)
7. CDP-DG(a-13:0/i-16:0) + PG(a-13:0/i-15:0) => Cytidine monophosphate + CL(a-13:0/i-15:0/a-13:0/i-16:0); catalyst: Cardiolipin synthase (CRLS1)

Linked pathways:
Glycolysis via Dihydroxyacetone phosphate

Proteins:
Phosphatidate cytidylyltransferase 2 (CDS2, O95674); Cardiolipin synthase (CRLS1, Q9UJA2); CDP-diacylglycerol--glycerol-3-phosphate 3-phosphatidyltransferase, mitochondrial (PGS1, Q32NB8); Glycerol-3-phosphate acyltransferase 1, mitochondrial (GPAM, Q9HCL2); Glycerol-3-phosphate dehydrogenase [NAD(+)], cytoplasmic (GPD1, P21695); Phosphatidylglycerophosphatase and protein-tyrosine phosphatase 1 (PTPMT1, Q8WUK0); 1-acyl-sn-glycerol-3-phosphate acyltransferase epsilon (AGPAT5, Q9NUQ2)

Metabolites:
Anteisotridecanoyl-CoA; CDP-DG(a-13:0/i-15:0); CDP-DG(a-13:0/i-16:0); CL(a-13:0/i-15:0/a-13:0/i-16:0); Coenzyme A; Cytidine monophosphate; Cytidine triphosphate; Dihydroxyacetone phosphate; Glycerol 3-phosphate; Hydrogen Ion; Isopentadecanoyl-CoA; LPA(a-13:0/0:0); NAD; NADH; PA(a-13:0/i-15:0); PG(a-13:0/i-15:0); PGP(a-13:0/i-15:0); Phosphate; Pyrophosphate; Water

Summary:
Cardiolipin (CL) is an important component of the inner mitochondrial membrane where it constitutes about 20% of the total lipid composition. It is essential for the optimal function of numerous enzymes that are involved in mitochondrial energy metabolism. (Wikipedia) Cardiolipin biosynthesis occurs mainly in the mitochondria, but there also exists an alternative synthesis route for CDP-diacylglycerol that takes place in the endoplasmic reticulum. This second route may supplement this pathway. All membrane-localized enzymes are coloured dark green in the image. First, dihydroxyacetone phosphate (or glycerone phosphate) from glycolysis is used by the cytosolic enzyme glycerol-3-phosphate dehydrogenase [NAD(+)] to synthesize sn-glycerol 3-phosphate. Second, the mitochondrial outer membrane enzyme glycerol-3-phosphate acyltransferase esterifies an acyl-group to the sn-1 position of sn-glycerol 3-phosphate to form 1-acyl-sn-glycerol 3-phosphate (lysophosphatidic acid or LPA). Third, the enzyme 1-acyl-sn-glycerol-3-phosphate acyltransferase converts LPA into phosphatidic acid (PA or 1,2-diacyl-sn-glycerol 3-phosphate) by esterifying an acyl-group to the sn-2 position of the glycerol backbone. PA is then transferred to the inner mitochondrial membrane to continue cardiolipin synthesis. Fourth, magnesium-dependent phosphatidate cytidylyltransferase catalyzes the conversion of PA into CDP-diacylglycerol. Fifth, CDP-diacylglycerol--glycerol-3-phosphate 3-phosphatidyltransferase synthesizes phosphatidylglycerophosphate (PGP). Sixth, phosphatidylglycerophosphatase and protein-tyrosine phosphatase dephosphorylates PGP to form phosphatidylglycerol (PG). Last, cardiolipin synthase catalyzes the synthesis of cardiolipin by transferring a phosphatidyl group from a second CDP-diacylglycerol to PG. It requires a divalent metal cation cofactor. Newly synthesized cardiolipins undergo remodeling, a process carried out by the enzyme tafazzin. A mutated tafazzin gene disrupts this post-synthetic remodeling and causes Barth syndrome (BTHS), an X-linked human disease (PMID: 16973164). BTHS patients seem to lack acyl specificity and consequently, many potential cardiolipin species can exist (PMID: 16226238).

References:
PMID 16678169, PMID 21173190, PMID 22409430, PMID 18238778, PMID 16460752, PMID 24549054, PMID 7772607, PMID 14702039, PMID 17974005